A KEGG organism pathway
Organism: Streptococcus pneumoniae INV200 (serotype 14) (Prokaryotes > Bacteria > Bacilli > Streptococcus) (part 2 of 2)
The steps and any description are KEGG's general ones. This genome's genes are matched to them by orthology.

[Further reactions]
  3-Phospho-D-glycerate <=> 3-Phospho-D-glyceroyl phosphate. ATP + 3-Phospho-D-glycerate <=> ADP + 3-Phospho-D-glyceroyl phosphate (R01512, EC 2.7.2.3). Catalysed by phosphoglycerate kinase: pgk (SPNINV200_04420).
  L-Serine <=> Pyruvate. L-Serine <=> Pyruvate + Ammonia (R00220, EC 4.3.1.17, 4.3.1.19). Catalysed by L-serine dehydratase: sdhA (SPNINV200_00950), sdhB (SPNINV200_00960); threonine dehydratase: ilvA (SPNINV200_04090).
  L-Cystathionine <=> L-Homocysteine. L-Cystathionine + H2O <=> L-Homocysteine + Ammonia + Pyruvate (R01286, EC 4.4.1.13). Catalysed by cysteine-S-conjugate beta-lyase: SPNINV200_13620.
  2-Oxo-5-methylthiopentanoic acid <=> Homomethionine. 2-Oxo-5-methylthiopentanoic acid + L-Amino acid <=> Homomethionine + 2-Oxo acid (R08622, EC 2.6.1.-). Catalysed by branched-chain amino acid aminotransferase: SPNINV200_07520.
  L-Homocysteine <=> L-Methionine. 5-Methyltetrahydropteroyltri-L-glutamate + L-Homocysteine <=> Tetrahydropteroyltri-L-glutamate + L-Methionine (R04405, EC 2.1.1.14). Catalysed by 5-methyltetrahydropteroyltriglutamate--homocysteine methyltransferase: metE (SPNINV200_05180).
  D-Glycerate <=> 2-Phospho-D-glycerate. D-Glycerate + ATP <=> 2-Phospho-D-glycerate + ADP (R08572, EC 2.7.1.165). Catalysed by glycerate 2-kinase: SPNINV200_10820.
  2-Phospho-D-glycerate <=> Phosphoenolpyruvate. 2-Phospho-D-glycerate <=> Phosphoenolpyruvate + H2O (R00658, EC 4.2.1.11). Catalysed by enolase 1/2/3: eno (SPNINV200_10800).
  2-Phospho-D-glycerate <=> 3-Phospho-D-glycerate (R01518, EC 5.4.2.11). Catalysed by 2,3-bisphosphoglycerate-dependent phosphoglycerate mutase: gpmA (SPNINV200_14800).
  Ammonia <=> Carbamoyl phosphate. ATP + Ammonia + HCO3- <=> ADP + Carbamoyl phosphate + H2O (R00150, EC 2.7.2.2). Catalysed by carbamate kinase: arcC (SPNINV200_19610).
  Ammonia <=> L-Glutamine. L-Glutamine + H2O <=> L-Glutamate + Ammonia (R00256, EC 6.3.5.5). Catalysed by carbamoyl-phosphate synthase large subunit: carB; carbamoyl-phosphate synthase small subunit: carA.
  L-Proline <=> (S)-1-Pyrroline-5-carboxylate. L-Proline + NAD+ <=> (S)-1-Pyrroline-5-carboxylate + NADH + H+ (R01248, EC 1.5.1.2). Catalysed by pyrroline-5-carboxylate reductase: proC (SPNINV200_08570).
  L-Proline <=> (S)-1-Pyrroline-5-carboxylate. L-Proline + NADP+ <=> (S)-1-Pyrroline-5-carboxylate + NADPH + H+ (R01251, EC 1.5.1.2). Catalysed by pyrroline-5-carboxylate reductase: proC.
  ATP + Glycerol <=> ADP + sn-Glycerol 3-phosphate (R00847, EC 2.7.1.30). Catalysed by glycerol kinase: glpK (SPNINV200_19950).
  Links Glycerol and Glycerone. Glycerol + NAD+ <=> Glycerone + NADH + H+ (R01034, EC 1.1.1.6). Catalysed by glycerol dehydrogenase: gldA (SPNINV200_02360).
  Phosphatidate <=> CDP-diacylglycerol. CTP + Phosphatidate <=> Diphosphate + CDP-diacylglycerol (R01799, EC 2.7.7.41). Catalysed by phosphatidate cytidylyltransferase: SPNINV200_02430.
  Phosphatidate <=> 1-Acyl-sn-glycerol 3-phosphate. Phosphatidate + CoA <=> 1-Acyl-sn-glycerol 3-phosphate + Acyl-CoA (R02241, EC 2.3.1.51). Catalysed by 1-acyl-sn-glycerol-3-phosphate acyltransferase: SPNINV200_14480.
  ADP <=> ATP. ATP + NDP <=> ADP + Nucleoside triphosphate (R00331, EC 2.7.4.6). Catalysed by nucleoside-diphosphate kinase: ndk (SPNINV200_17710).
  L-Glutamate 5-semialdehyde <=> L-Glutamyl 5-phosphate. L-Glutamate 5-semialdehyde + Orthophosphate + NADP+ <=> L-Glutamyl 5-phosphate + NADPH + H+ (R03313, EC 1.2.1.41). Catalysed by glutamate-5-semialdehyde dehydrogenase: proA (SPNINV200_08560).
  S-Adenosylmethioninamine + Putrescine <=> Spermidine. S-Adenosylmethioninamine + Putrescine <=> 5'-Methylthioadenosine + Spermidine (R01920, EC 2.5.1.16). Catalysed by spermidine synthase: speE (SPNINV200_08430).
  sn-Glycerol 3-phosphate <=> Glycerone phosphate. sn-Glycerol 3-phosphate + NAD+ <=> Glycerone phosphate + NADH + H+ (R00842, EC 1.1.1.94). Catalysed by glycerol-3-phosphate dehydrogenase (NAD(P)+): gpsA (SPNINV200_19030).
  sn-Glycerol 3-phosphate <=> Glycerone phosphate. sn-Glycerol 3-phosphate + NADP+ <=> Glycerone phosphate + NADPH + H+ (R00844, EC 1.1.1.94). Catalysed by glycerol-3-phosphate dehydrogenase (NAD(P)+): gpsA.
  sn-Glycerol 3-phosphate <=> Glycerone phosphate. sn-Glycerol 3-phosphate + Oxygen <=> Glycerone phosphate + Hydrogen peroxide (R00846, EC 1.1.3.21). Catalysed by alpha-glycerophosphate oxidase: glpO (SPNINV200_19940).
  sn-Glycerol 3-phosphate <=> 1-Acyl-sn-glycerol 3-phosphate. Acyl phosphate + sn-Glycerol 3-phosphate <=> 1-Acyl-sn-glycerol 3-phosphate + Orthophosphate (R12241, EC 2.3.1.275). Catalysed by acyl phosphate:glycerol-3-phosphate acyltransferase: SPNINV200_07480.
  D-Ribulose 5-phosphate <=> D-Xylulose 5-phosphate (R01529, EC 5.1.3.1). Catalysed by ribulose-phosphate 3-epimerase: rpe (SPNINV200_17930).
  D-Fructose 6-phosphate <=> D-Fructose 1,6-bisphosphate. ATP + D-Fructose 6-phosphate <=> ADP + D-Fructose 1,6-bisphosphate (R00756, EC 2.7.1.11). Catalysed by 6-phosphofructokinase 1: pfk (SPNINV200_08200).
  D-Fructose 1,6-bisphosphate <=> Glycerone phosphate + D-Glyceraldehyde 3-phosphate (R01068, EC 4.1.2.13). Catalysed by fructose-bisphosphate aldolase, class II: fba (SPNINV200_05330).
  D-Glyceraldehyde 3-phosphate <=> Glycerone phosphate (R01015, EC 5.3.1.1). Catalysed by triosephosphate isomerase (TIM): tpi (SPNINV200_14110).
  D-Glyceraldehyde 3-phosphate <=> 3-Phospho-D-glyceroyl phosphate. D-Glyceraldehyde 3-phosphate + Orthophosphate + NAD+ <=> 3-Phospho-D-glyceroyl phosphate + NADH + H+ (R01061, EC 1.2.1.12). Catalysed by glyceraldehyde 3-phosphate dehydrogenase (phosphorylating): plr (SPNINV200_18260).
  D-Glyceraldehyde 3-phosphate + D-Fructose 6-phosphate <=> D-Erythrose 4-phosphate + D-Xylulose 5-phosphate. D-Fructose 6-phosphate + D-Glyceraldehyde 3-phosphate <=> D-Erythrose 4-phosphate + D-Xylulose 5-phosphate (R01067, EC 2.2.1.1). Catalysed by transketolase: tkt (SPNINV200_18440), SPNINV200_19400, SPNINV200_19410.
  D-Glyceraldehyde 3-phosphate + Sedoheptulose 7-phosphate <=> D-Xylulose 5-phosphate + D-Ribose 5-phosphate. Sedoheptulose 7-phosphate + D-Glyceraldehyde 3-phosphate <=> D-Ribose 5-phosphate + D-Xylulose 5-phosphate (R01641, EC 2.2.1.1). Catalysed by transketolase: tkt, SPNINV200_19400, SPNINV200_19410.
  D-Ribose 5-phosphate <=> 5-Phospho-alpha-D-ribose 1-diphosphate. ATP + D-Ribose 5-phosphate <=> AMP + 5-Phospho-alpha-D-ribose 1-diphosphate (R01049, EC 2.7.6.1). Catalysed by ribose-phosphate pyrophosphokinase: prsA1 (SPNINV200_00280), prsA2 (SPNINV200_11100).
  D-Ribose 5-phosphate <=> D-Ribulose 5-phosphate (R01056, EC 5.3.1.6). Catalysed by ribose 5-phosphate isomerase A: rpiA (SPNINV200_07280).
  2-Oxoadipate <=> Glutaryl-CoA. 2-Oxoadipate + CoA + NAD+ <=> Glutaryl-CoA + CO2 + NADH + H+ (R01933, EC 1.2.1.-). Catalysed by dihydrolipoyl dehydrogenase: acoL.
  Deacetylcephalosporin C <=> Cephalosporin C. Cephalosporin C + H2O <=> Deacetylcephalosporin C + Acetate (R03062, EC 3.1.1.41). Catalysed by cephalosporin-C deacetylase: SPNINV200_15170.
  Indole <=> L-Tryptophan. L-Serine + Indole <=> L-Tryptophan + H2O (R00674, EC 4.2.1.20). Catalysed by tryptophan synthase alpha chain: trpA; tryptophan synthase beta chain: trpB.
  L-Arginine <=> L-Citrulline. L-Arginine + H2O <=> L-Citrulline + Ammonia (R00552, EC 3.5.3.6). Catalysed by arginine deiminase: arcA (SPNINV200_19590).
  L-Arginine <=> Agmatine. L-Arginine <=> Agmatine + CO2 (R00566, EC 4.1.1.19). Catalysed by arginine decarboxylase: speA (SPNINV200_08400).
  Agmatine <=> N-Carbamoylputrescine. Agmatine + H2O <=> N-Carbamoylputrescine + Ammonia (R01416, EC 3.5.3.12). Catalysed by agmatine deiminase: SPNINV200_08460.
  Agmatine <=> N1-[(S)-3-amino-3-carboxypropyl]agmatine. N1-[(S)-3-amino-3-carboxypropyl]agmatine + NADP+ + H2O <=> Agmatine + L-Aspartate 4-semialdehyde + NADPH + H+ (R13291, EC 1.5.1.55). Catalysed by carboxyaminopropylagmatine dehydrogenase: SPNINV200_08440.
  N1-[(S)-3-amino-3-carboxypropyl]agmatine <=> N1-(3-Aminopropyl)agmatine. N1-[(S)-3-amino-3-carboxypropyl]agmatine <=> N1-(3-Aminopropyl)agmatine + CO2 (R13284, EC 4.1.1.127). Catalysed by carboxyaminopropylagmatine decarboxylase: SPNINV200_08450.
  Prephenate <=> 3-(4-Hydroxyphenyl)pyruvate. Prephenate + NAD+ <=> 3-(4-Hydroxyphenyl)pyruvate + CO2 + NADH + H+ (R01728, EC 1.3.1.12). Catalysed by prephenate dehydrogenase: tyrA (SPNINV200_12190).
  D-Glucose 1-phosphate <=> alpha-D-Glucose 6-phosphate (R00959, EC 5.4.2.2). Catalysed by phosphoglucomutase: pgmA (SPNINV200_13340).
  alpha-D-Glucose 6-phosphate <=> beta-D-Glucose 6-phosphate (R02739, EC 5.3.1.9). Catalysed by glucose-6-phosphate isomerase: pgi (SPNINV200_18840).
  beta-D-Glucose 6-phosphate <=> D-Glucono-1,5-lactone 6-phosphate. beta-D-Glucose 6-phosphate + NADP+ <=> D-Glucono-1,5-lactone 6-phosphate + NADPH + H+ (R02736, EC 1.1.1.363, 1.1.1.49). Catalysed by glucose-6-phosphate 1-dehydrogenase: zwf (SPNINV200_09930).
  D-Glucono-1,5-lactone 6-phosphate <=> 6-Phospho-D-gluconate. D-Glucono-1,5-lactone 6-phosphate + H2O <=> 6-Phospho-D-gluconate (R02035, EC 3.1.1.31). Catalysed by 6-phosphogluconolactonase: SPNINV200_13430.
  6-Phospho-D-gluconate <=> D-Ribulose 5-phosphate. 6-Phospho-D-gluconate + NADP+ <=> D-Ribulose 5-phosphate + CO2 + NADPH + H+ (R01528, EC 1.1.1.44). Catalysed by 6-phosphogluconate dehydrogenase: gnd (SPNINV200_03360).
  6-Phospho-D-gluconate <=> D-Ribulose 5-phosphate. 6-Phospho-D-gluconate + NAD+ <=> D-Ribulose 5-phosphate + CO2 + NADH + H+ (R10221, EC 1.1.1.343). Catalysed by 6-phosphogluconate dehydrogenase: gnd.
  beta-D-Glucose 6-phosphate <=> D-Glucono-1,5-lactone 6-phosphate. beta-D-Glucose 6-phosphate + NAD+ <=> D-Glucono-1,5-lactone 6-phosphate + NADH + H+ (R10907, EC 1.1.1.363). Catalysed by glucose-6-phosphate 1-dehydrogenase: zwf.
  alpha-D-Glucose 6-phosphate <=> beta-D-Fructose 6-phosphate (R02740, EC 5.3.1.9). Catalysed by glucose-6-phosphate isomerase: pgi.
  alpha-D-Glucose 6-phosphate <=> D-Fructose 6-phosphate (R13199, EC 5.3.1.9). Catalysed by glucose-6-phosphate isomerase: pgi.
  D-Glucose 1-phosphate <=> D-Glucose 6-phosphate (R08639, EC 5.4.2.2). Catalysed by phosphoglucomutase: pgmA.
  D-Glucose 6-phosphate <=> D-Glucose. ATP + D-Glucose <=> ADP + D-Glucose 6-phosphate (R00299, EC 2.7.1.2). Catalysed by glucokinase: glkA (SPNINV200_05900).
  D-Glucose 6-phosphate <=> D-Fructose 6-phosphate (R00771, EC 5.3.1.9). Catalysed by glucose-6-phosphate isomerase: pgi.
  1D-myo-Inositol 3-phosphate <=> myo-Inositol. 1D-myo-Inositol 3-phosphate + H2O <=> myo-Inositol + Orthophosphate (R01187, EC 3.1.3.25). Catalysed by myo-inositol-1(or 4)-monophosphatase: SPNINV200_12480.
  Starch <=> D-Glucose 1-phosphate. Starch + Orthophosphate <=> Amylose + D-Glucose 1-phosphate (R02111, EC 2.4.1.1). Catalysed by glycogen phosphorylase: glgP (SPNINV200_19170); 4-alpha-glucanotransferase: malQ (SPNINV200_19180); pullulanase: SPNINV200_10890.
  Starch <=> Maltose + Dextrin. Starch <=> Dextrin + Maltose (R02112, EC 3.2.1.1). Catalysed by alpha-amylase: SPNINV200_12270.
  Maltodextrin <=> Maltose. Maltodextrin + H2O <=> Maltose (R11262, EC 3.2.1.1). Catalysed by alpha-amylase: SPNINV200_12270.
  L-Homoserine <=> O-Succinyl-L-homoserine. Succinyl-CoA + L-Homoserine <=> CoA + O-Succinyl-L-homoserine (R01777, EC 2.3.1.46). Catalysed by homoserine O-succinyltransferase/O-acetyltransferase: metA (SPNINV200_14130).
  O-Succinyl-L-homoserine <=> Succinate + L-Cystathionine. O-Succinyl-L-homoserine + L-Cysteine <=> L-Cystathionine + Succinate (R03260, EC 2.5.1.48). Catalysed by cystathionine gamma-synthase: SPNINV200_13630.
  L-Threonine <=> 2-Oxobutanoate. L-Threonine <=> 2-Oxobutanoate + Ammonia (R00996, EC 4.3.1.19). Catalysed by threonine dehydratase: ilvA.
  Fe-coproporphyrin III <=> Coproporphyrin III. Fe-coproporphyrin III + 2 H+ <=> Coproporphyrin III + Fe2+ (R11329, EC 4.99.1.9). Catalysed by protoporphyrin/coproporphyrin ferrochelatase: hemH.
  Aminofructose 6-phosphate <=> Iminoerythrose 4-phosphate. Aminofructose 6-phosphate + D-Ribose 5-phosphate <=> Iminoerythrose 4-phosphate + Sedoheptulose 7-phosphate (R06590, EC 2.2.1.1). Catalysed by transketolase: tkt, SPNINV200_19400, SPNINV200_19410.
  AMP <=> ADP. ATP + AMP <=> 2 ADP (R00127, EC 2.7.4.3). Catalysed by adenylate kinase: adk (SPNINV200_02130).
  IMP <=> 1-(5'-Phosphoribosyl)-5-formamido-4-imidazolecarboxamide. IMP + H2O <=> 1-(5'-Phosphoribosyl)-5-formamido-4-imidazolecarboxamide (R01127, EC 3.5.4.10). Catalysed by phosphoribosylaminoimidazolecarboxamide formyltransferase / IMP cyclohydrolase: purH (SPNINV200_00500).
  IMP <=> Xanthosine 5'-phosphate. IMP + NAD+ + H2O <=> Xanthosine 5'-phosphate + NADH + H+ (R01130, EC 1.1.1.205). Catalysed by IMP dehydrogenase: guaB (SPNINV200_20370).
  Xanthosine 5'-phosphate <=> Xanthine. Xanthosine 5'-phosphate + Diphosphate <=> Xanthine + 5-Phospho-alpha-D-ribose 1-diphosphate (R02142, EC 2.4.2.22, 2.4.2.8). Catalysed by hypoxanthine phosphoribosyltransferase: hpt (SPNINV200_00120); xanthine phosphoribosyltransferase: xpt (SPNINV200_16670).
  Xanthosine <=> Xanthine. Xanthosine + Orthophosphate <=> Xanthine + alpha-D-Ribose 1-phosphate (R02297, EC 2.4.2.1). Catalysed by purine-nucleoside phosphorylase: punA (SPNINV200_07310); purine-nucleoside phosphorylase: deoD (SPNINV200_07330).
  L-Asparagine <=> L-Aspartate. ATP + L-Aspartate + Ammonia <=> AMP + Diphosphate + L-Asparagine (R00483, EC 6.3.1.1). Catalysed by aspartate--ammonia ligase: asnA (SPNINV200_17820).
  L-Asparagine <=> L-Aspartate. L-Asparagine + H2O <=> L-Aspartate + Ammonia (R00485, EC 3.5.1.1). Catalysed by L-asparaginase: asnB (SPNINV200_18090).
  L-Asparagine <=> L-Aspartate. ATP + L-Aspartate + L-Glutamine + H2O <=> AMP + Diphosphate + L-Asparagine + L-Glutamate (R00578, EC 6.3.5.4). Catalysed by asparagine synthase (glutamine-hydrolysing): SPNINV200_01360.
  (S)-Lactate <=> Pyruvate. (S)-Lactate + NAD+ <=> Pyruvate + NADH + H+ (R00703, EC 1.1.1.27). Catalysed by L-lactate dehydrogenase: ldh (SPNINV200_10140).
  Ethanol <=> Acetaldehyde. Ethanol + NAD+ <=> Acetaldehyde + NADH + H+ (R00754, EC 1.1.1.1). Catalysed by acetaldehyde dehydrogenase / alcohol dehydrogenase: adhE (SPNINV200_18380); alcohol dehydrogenase, propanol-preferring: adhP (SPNINV200_02670).
  5-Phosphoribosylamine <=> 5-Phospho-alpha-D-ribose 1-diphosphate. 5-Phosphoribosylamine + Diphosphate + L-Glutamate <=> L-Glutamine + 5-Phospho-alpha-D-ribose 1-diphosphate + H2O (R01072, EC 2.4.2.14). Catalysed by amidophosphoribosyltransferase: purF (SPNINV200_00460).
  L-Leucine <=> 4-Methyl-2-oxopentanoate. L-Leucine + 2-Oxoglutarate <=> 4-Methyl-2-oxopentanoate + L-Glutamate (R01090, EC 2.6.1.42). Catalysed by branched-chain amino acid aminotransferase: SPNINV200_07520.
  alpha-D-Glucose <=> beta-D-Glucose (R01602, EC 5.1.3.3). Catalysed by aldose 1-epimerase: SPNINV200_00640.
  beta-D-Glucose <=> beta-D-Glucose 6-phosphate. ATP + beta-D-Glucose <=> ADP + beta-D-Glucose 6-phosphate (R01600, EC 2.7.1.2). Catalysed by glucokinase: glkA.
  Apo-[acyl-carrier protein] <=> Acyl-carrier protein. CoA + Apo-[acyl-carrier protein] <=> Adenosine 3',5'-bisphosphate + Acyl-carrier protein (R01625, EC 2.7.8.7). Catalysed by holo-[acyl-carrier protein] synthase: acpS (SPNINV200_15200).
  alpha-D-Glucose <=> alpha-D-Glucose 6-phosphate. ATP + alpha-D-Glucose <=> ADP + alpha-D-Glucose 6-phosphate (R01786, EC 2.7.1.2). Catalysed by glucokinase: glkA.
  N6-Acetyl-LL-2,6-diaminoheptanedioate <=> LL-2,6-Diaminoheptanedioate. N6-Acetyl-LL-2,6-diaminoheptanedioate + H2O <=> Acetate + LL-2,6-Diaminoheptanedioate (R02733, EC 3.5.1.47). Catalysed by N-acetyldiaminopimelate deacetylase: SPNINV200_19070.
  5-Phosphoribosylamine <=> 5'-Phosphoribosylglycinamide. ATP + 5-Phosphoribosylamine + Glycine <=> ADP + Orthophosphate + 5'-Phosphoribosylglycinamide (R04144, EC 6.3.4.13). Catalysed by phosphoribosylamine---glycine ligase: purD (SPNINV200_00510).
  5'-Phosphoribosylglycinamide <=> 5'-Phosphoribosyl-N-formylglycinamide. 10-Formyltetrahydrofolate + 5'-Phosphoribosylglycinamide <=> Tetrahydrofolate + 5'-Phosphoribosyl-N-formylglycinamide (R04325, EC 2.1.2.2). Catalysed by phosphoribosylglycinamide formyltransferase 1: purN (SPNINV200_00480).
  5'-Phosphoribosyl-N-formylglycinamide <=> 2-(Formamido)-N1-(5'-phosphoribosyl)acetamidine. ATP + 5'-Phosphoribosyl-N-formylglycinamide + L-Glutamine + H2O <=> ADP + Orthophosphate + 2-(Formamido)-N1-(5'-phosphoribosyl)acetamidine + L-Glutamate (R04463, EC 6.3.5.3). Catalysed by phosphoribosylformylglycinamidine synthase: SPNINV200_00450.
  2-(Formamido)-N1-(5'-phosphoribosyl)acetamidine <=> Aminoimidazole ribotide. ATP + 2-(Formamido)-N1-(5'-phosphoribosyl)acetamidine <=> ADP + Orthophosphate + Aminoimidazole ribotide (R04208, EC 6.3.3.1). Catalysed by phosphoribosylformylglycinamidine cyclo-ligase: purM (SPNINV200_00470).
  Aminoimidazole ribotide <=> 5-Carboxyamino-1-(5-phospho-D-ribosyl)imidazole. ATP + Aminoimidazole ribotide + HCO3- <=> ADP + Orthophosphate + 5-Carboxyamino-1-(5-phospho-D-ribosyl)imidazole (R07404, EC 6.3.4.18). Catalysed by 5-(carboxyamino)imidazole ribonucleotide synthase: purK (SPNINV200_00530).
  5-Carboxyamino-1-(5-phospho-D-ribosyl)imidazole <=> 1-(5-Phospho-D-ribosyl)-5-amino-4-imidazolecarboxylate (R07405, EC 5.4.99.18). Catalysed by 5-(carboxyamino)imidazole ribonucleotide mutase: purE (SPNINV200_00520).
  1-(5-Phospho-D-ribosyl)-5-amino-4-imidazolecarboxylate <=> 1-(5'-Phosphoribosyl)-5-amino-4-(N-succinocarboxamide)-imidazole. ATP + 1-(5-Phospho-D-ribosyl)-5-amino-4-imidazolecarboxylate + L-Aspartate <=> ADP + Orthophosphate + 1-(5'-Phosphoribosyl)-5-amino-4-(N-succinocarboxamide)-imidazole (R04591, EC 6.3.2.6). Catalysed by phosphoribosylaminoimidazole-succinocarboxamide synthase: purC (SPNINV200_00440).
  1-(5'-Phosphoribosyl)-5-amino-4-(N-succinocarboxamide)-imidazole <=> 1-(5'-Phosphoribosyl)-5-amino-4-imidazolecarboxamide. 1-(5'-Phosphoribosyl)-5-amino-4-(N-succinocarboxamide)-imidazole <=> Fumarate + 1-(5'-Phosphoribosyl)-5-amino-4-imidazolecarboxamide (R04559, EC 4.3.2.2). Catalysed by adenylosuccinate lyase: purB (SPNINV200_00550).
  1-(5'-Phosphoribosyl)-5-amino-4-imidazolecarboxamide <=> 1-(5'-Phosphoribosyl)-5-formamido-4-imidazolecarboxamide. 10-Formyltetrahydrofolate + 1-(5'-Phosphoribosyl)-5-amino-4-imidazolecarboxamide <=> Tetrahydrofolate + 1-(5'-Phosphoribosyl)-5-formamido-4-imidazolecarboxamide (R04560, EC 2.1.2.3). Catalysed by phosphoribosylaminoimidazolecarboxamide formyltransferase / IMP cyclohydrolase: purH.
  N6-Acetyl-LL-2,6-diaminoheptanedioate <=> N-Acetyl-L-2-amino-6-oxopimelate. N6-Acetyl-LL-2,6-diaminoheptanedioate + 2-Oxoglutarate <=> N-Acetyl-L-2-amino-6-oxopimelate + L-Glutamate (R04467, EC 2.6.1.-). Catalysed by aminotransferase: SPNINV200_00350.
  Links Sinigrin and Sinigrin-6-phosphate. Sinigrin + Protein N(pi)-phospho-L-histidine <=> Sinigrin-6-phosphate + Protein histidine (R13791, EC 2.7.1.-). Catalysed by beta-glucoside PTS system EIICBA component: SPNINV200_05100.
  UDP-glucose <=> D-Glucose 1-phosphate. UTP + D-Glucose 1-phosphate <=> Diphosphate + UDP-glucose (R00289, EC 2.7.7.9). Catalysed by UTP--glucose-1-phosphate uridylyltransferase: hasC (SPNINV200_19040).
  D-Fructose <=> D-Fructose 6-phosphate. ATP + D-Fructose <=> ADP + D-Fructose 6-phosphate (R00760, EC 2.7.1.4). Catalysed by fructokinase: scrK (SPNINV200_15430).
  Sucrose <=> D-Fructose. Sucrose + H2O <=> D-Fructose + D-Glucose (R00801, EC 3.2.1.26). Catalysed by beta-fructofuranosidase: scrB (SPNINV200_15460), SPNINV200_16130.
  Enzyme N6-(dihydrolipoyl)lysine + NAD+ <=> Enzyme N6-(lipoyl)lysine + NADH + H+ (R07618, EC 1.8.1.4). Catalysed by dihydrolipoyl dehydrogenase: acoL.
  Sinigrin-6-phosphate + H2O <=> Allyl isothiocyanate + Sulfate + D-Glucose 6-phosphate (R13792, EC 3.2.1.86). Catalysed by 6-phospho-beta-glucosidase: SPNINV200_02460, SPNINV200_05110, SPNINV200_18340.

[Other genes on the map]
  plsX (SPNINV200_00370): fatty acid/phospholipid synthesis protein [K03621; EC 2.3.1.274]
  SPNINV200_08470: carbon-nitrogen hydrolase family protein [K12251; EC 3.5.1.53]
  lytB (SPNINV200_08860): putative endo-beta-N-acetylglucosaminidase [K23989; EC 3.2.1.96]

Name of this pathway: Biosynthesis of secondary metabolites - Streptococcus pneumoniae INV200 (serotype 14)
KEGG pathway snv01110

[Modules complete in this genome]
  Valine/isoleucine biosynthesis, pyruvate => valine / 2-oxobutanoate => isoleucine (M00019)
  Cysteine biosynthesis, serine => cysteine (M00021)
  Tryptophan biosynthesis, chorismate => tryptophan (M00023)
  Riboflavin biosynthesis, plants and bacteria, GTP => riboflavin/FMN/FAD (M00125)
  C10-C20 isoprenoid biosynthesis, bacteria (M00364)
  Threonine biosynthesis, aspartate => homoserine => threonine (M00018)
